One subsystem of AGORA2 Helicobacter pylori GAM96Ai, a genome-scale metabolic model of Helicobacter pylori GAM96Ai, version 2.01: 3 reactions and 2 genes.
Reactions are grouped by the subsystem they have in other AGORA2 strains.

- glycolate + O2 -> glyoxylate + Hydrogen peroxide in the cytoplasm. Glycolate oxidase (EC 1.1.3.15), encoded by HMPREF1430_RS00315. Rhea 25314; KEGG R00475; MetaNetX MNXR100338.
- glyoxylate + H2O + NAD+ -> 2 H+ + NADH + oxalate(2-) in the cytoplasm. Glyoxylate Oxidase, encoded by WP_001969606.1. MetaNetX MNXR100304.
- O2 + (S)-2-Hydroxy acid <-> 2-Oxocarboxylate + Hydrogen peroxide in the cytoplasm. (S)-2-Hydroxy-acid:oxygen 2-oxidoreductase, encoded by HMPREF1430_RS00315.

Subsystem: Glyoxylate and dicarboxylate metabolism